Starch and sucrose metabolism in Escherichia coli (strain SE11)
Subsystem of Path2Models BMID000000141156, a genome-scale metabolic model of Escherichia coli (strain SE11). It holds 35 reactions and 49 genes.
The model assigns no subsystems; reactions are grouped by the KEGG pathway of their KEGG reaction, so a group may be only a fragment of its pathway. Arrows are two-way because the pipeline did not curate directions.

reaction | equation | compartment | EC | gene rule | PMID
MNXR35757_i: alpha-D-Glucose 6-phosphate ketol-isomerase | beta-D-fructofuranose 6-phosphate(2-) ⇌ alpha-D-glucose 6-phosphate(2-) | intracellular | 5.3.1.9 | ECSE_4314 or MetaCyc_GHUU_4409_MONOMER | -
MNXR34277_i: alpha-D-Glucose 1-phosphate 1,6-phosphomutase | alpha-D-glucose 6-phosphate(2-) ⇌ alpha-D-glucose 1-phosphate(2-) | intracellular | 5.4.2.10, 5.4.2.2, 5.4.2.5, 5.4.2.6, 5.4.2.8 | ECSE_0750 or MetaCyc_GHUU_766_MONOMER | -
MNXR37123_i: UTP:alpha-D-glucose-1-phosphate uridylyltransferase | H(+) + diphosphate(3-) + UDP-D-glucose(2-) ⇌ H(+) + UTP (3-) + alpha-D-glucose 1-phosphate(2-) | intracellular | 2.7.7.9 | ECSE_1286 or ECSE_2316 or MetaCyc_GHUU_1314_MONOMER or MetaCyc_GHUU_2355_MONOMER | -
MNXR39729_i: UDP-glucose glucophosphohydrolase | H2O + UDP-D-glucose(2-) ⇌ 2 H(+) + UMP(2-) + alpha-D-glucose 1-phosphate(2-) | intracellular | 3.6.1.45, 3.6.1.8, 3.6.1.9 | ECSE_3039 | -
MNXR33815_i: ATP:alpha-D-glucose-1-phosphate adenylyltransferase | H(+) + ATP + alpha-D-glucose 1-phosphate(2-) ⇌ diphosphate(3-) + ADP-D-glucose | intracellular | 2.7.7.27 | ECSE_3699 or MetaCyc_GHUU_3765_MONOMER | -
MNXR59368_i: ADP-glucose:1,4-alpha-D-glucan 4-alpha-D-glucosyltransferase | linear maltodextrin + ADP ⇌ ADP-D-glucose + linear maltodextrin | intracellular | 2.4.1.21 | ECSE_3698 | -
MNXR59322_i: 1,4-alpha-D-Glucan:1,4-alpha-D-glucan 6-alpha-D-(1,4-alpha-D-glucano)-transferase | linear maltodextrin ⇌ starch | intracellular | 2.4.1.18 | ECSE_3701 | -
MNXR14946_i: 1,4-alpha-D-Glucan glucanohydrolase | starch ⇌ starch + H2O | intracellular | 3.2.1.1 | ECSE_2158 or ECSE_3847 | -
MNXR59323_i: 1,4-alpha-D-Glucan:orthophosphate alpha-D-glucosyltransferase | linear maltodextrin + alpha-D-glucose 1-phosphate(2-) ⇌ starch + phosphate | intracellular | 2.4.1.1 | ECSE_3684 or ECSE_3697 | -
MNXR61295_i: R09995 | alpha,alpha-trehalose ⇌ starch | intracellular | - | ECSE_3700 | -
MNXR59801_i: 1,4-alpha-D-Glucan:1,4-alpha-D-glucan 4-alpha-D-glycosyltransferase | maltose ⇌ D-glucopyranose + linear maltodextrin | intracellular | 2.4.1.25 | ECSE_3683 or ECSE_0424 or ECSE_4161 | -
MNXR55962_i: alpha,alpha-Trehalose-6-phosphate phosphoglucohydrolase | H2O + alpha,alpha-trehalose 6-phosphate(2-) ⇌ D-glucopyranose + beta-D-glucose 6-phosphate(2-) | intracellular | 3.2.1.122, 3.2.1.93 | ECSE_3968 or ECSE_4544 | -
MNXR6562_i: beta-D-Glucose 1-phosphate 1,6-phosphomutase | beta-D-glucose 1-phosphate(2-) ⇌ beta-D-glucose 6-phosphate(2-) | intracellular | 5.4.2.6 | ECSE_1369 or MetaCyc_GHUU_1397_MONOMER | -
MNXR59191_i: Maltose-6'-phosphate 6-phosphoglucohydrolase | H2O + maltose 6'-phosphate(2-) ⇌ D-glucopyranose + beta-D-glucose 6-phosphate(2-) | intracellular | 3.2.1.122 | ECSE_3968 | -
MNXR5123_i: alpha,alpha-trehalose glucohydrolase | alpha,alpha-trehalose + H2O ⇌ 2 D-glucopyranose | intracellular | 3.2.1.28 | ECSE_1245 or ECSE_3788 | -
MNXR34806_i: sucrose:phosphate alpha-D-glucosyltransferase | sucrose + phosphate ⇌ beta-D-fructofuranose + alpha-D-glucose 1-phosphate(2-) | intracellular | 2.4.1.7 | ECSE_1361 or MetaCyc_GHUU_1389_MONOMER | -
MNXR35952_i: ATP:D-fructose 6-phosphotransferase | H(+) + ADP + beta-D-fructofuranose 6-phosphate(2-) ⇌ beta-D-fructofuranose + ATP | intracellular | 2.7.1.1, 2.7.1.4 | ECSE_0415 or ECSE_2659 or MetaCyc_GHUU_423_MONOMER | -
MNXR57585_i: Sucrose 6-phosphate fructohydrolase | H2O + Sucrose 6-phosphate ⇌ beta-D-fructofuranose + alpha-D-glucose 6-phosphate(2-) | intracellular | 3.2.1.26, 3.2.1.- | ECSE_2660 | -
MNXR14890_i: ATP:alpha-D-glucose 6-phosphotransferase | H(+) + alpha-D-glucose 6-phosphate(2-) + ADP ⇌ ATP + alpha-D-glucose | intracellular | 2.7.1.1, 2.7.1.2 | ECSE_2685 | -
MNXR11052_i: sucrose alpha-glucohydrolase | sucrose + H2O ⇌ beta-D-fructofuranose + alpha-D-glucose | intracellular | 3.2.1.20, 3.2.1.21, 3.2.1.22, 3.2.1.26, 3.2.1.48 | ECSE_0424 or ECSE_4161 or ECSE_2660 | -
MNXR59493_i: D-Glucoside glucohydrolase | H2O + D-glucoside ⇌ a primary alcohol + alpha-D-glucose | intracellular | 3.2.1.21 | ECSE_2400 | -
MNXR59258_i: beta-D-glucuronoside glucuronosohydrolase | acceptor beta-D-glucuronoside + H2O ⇌ D-glucopyranuronate + a primary alcohol | intracellular | 3.2.1.31 | ECSE_1738 | -
MNXR14508_i: maltose glucohydrolase | maltose + H2O ⇌ 2 alpha-D-glucose | intracellular | 3.2.1.20 | ECSE_0424 or ECSE_4161 or ECSE_3683 | -
MNXR14892_i: alpha-D-Glucose 6-phosphate phosphohydrolase | H2O + alpha-D-glucose 6-phosphate(2-) ⇌ phosphate + alpha-D-glucose | intracellular | 3.1.3.9 | ECSE_2685 | -
MNXR35545_i: D-Glucose-1-phosphate:D-glucose-1-phosphate 6-phosphotransferase | alpha-D-glucose 1,6-bisphosphate(4-) + alpha-D-glucose ⇌ 2 alpha-D-glucose 1-phosphate(2-) | intracellular | 2.7.1.41 | ECSE_1064 | -
MNXR59394_i: UDPglucose:D-glucose-6-phosphate 1-alpha-D-glucosyltransferase | H(+) + UDP + alpha,alpha-trehalose 6-phosphate(2-) ⇌ alpha-D-glucose 6-phosphate(2-) + UDP-D-glucose(2-) | intracellular | 2.4.1.15 | ECSE_2129 or MetaCyc_GHUU_2160_MONOMER | -
MNXR24865_i: UDP-glucose:NAD+ 6-oxidoreductase | H2O + UDP-D-glucose(2-) + 2 NAD(+) ⇌ 3 H(+) + 2 NADH(2-) + UDP-alpha-D-glucuronate(3-) | intracellular | 1.1.1.22 | ECSE_2302 or MetaCyc_GHUU_2341_MONOMER | -
MNXR59419_i: UDP-glucose:glycogen 4-alpha-D-glucosyltransferase | UDP + Cellulose ⇌ UDP-D-glucose(2-) + Cellulose | intracellular | 2.4.1.12 | ECSE_3802 | -
MNXR35780_i: 1,4-beta-D-Glucan glucohydrolase | H2O + Cellulose ⇌ beta-D-glucose + Cellulose | intracellular | 3.2.1.21 | ECSE_2400 | -
MNXR14507_i: cellobiose glucohydrolase | H2O + cellobiose ⇌ 2 beta-D-glucose | intracellular | 3.2.1.21 | ECSE_2400 | -
MNXR35779_i: 1,4-(1,3;1,4)-beta-D-Glucan 4-glucanohydrolase | H2O + Cellulose ⇌ cellobiose + Cellulose | intracellular | 3.2.1.4, 3.2.1.91 | ECSE_3800 | -
MNXR35715_i: Pectin pectylhydrolase | H2O + a pectin ⇌ methanol + Pectate | intracellular | 3.1.1.11 | ECSE_0825 | -
MNXR5121_i: Trehalose-6-phosphate phosphohydrolase | H2O + alpha,alpha-trehalose 6-phosphate(2-) ⇌ alpha,alpha-trehalose + phosphate | intracellular | 3.1.3.12 | ECSE_2130 or MetaCyc_GHUU_2161_MONOMER | -
MNXR15148_i: R02780 | 2 H(+) + alpha,alpha-trehalose 6-phosphate(2-) + Protein histidine ⇌ alpha,alpha-trehalose + Protein N(pi)-phospho-L-histidine | intracellular | 2.7.1.69 | ECSE_2708 or ECSE_4545 | -
MNXR15560_i: Protein-N(pai)-phosphohistidine:sugar N(pai)-phosphotransferase | 2 H(+) + maltose 6'-phosphate(2-) + Protein histidine ⇌ maltose + Protein N(pi)-phospho-L-histidine | intracellular | 2.7.1.69 | ECSE_1742 or ECSE_2708 | -